Cardiolipin Biosynthesis CL(i-12:0/a-13:0/18:2(9Z,11Z)/a-17:0)[rac] (SMP0356486)

Organism: Homo sapiens
Category: Metabolite Pathway / Metabolic

Summary:
Cardiolipin (CL) is an important component of the inner mitochondrial membrane where it constitutes about 20% of the total lipid composition. It is essential for the optimal function of numerous enzymes that are involved in mitochondrial energy metabolism (Wikipedia). Cardiolipin biosynthesis occurs mainly in the mitochondria, but there also exists an alternative synthesis route for CDP-diacylglycerol that takes place in the endoplasmic reticulum. This second route may supplement this pathway. All membrane-localized enzymes are coloured dark green in the image. First, dihydroxyacetone phosphate (or glycerone phosphate) from glycolysis is used by the cytosolic enzyme glycerol-3-phosphate dehydrogenase [NAD(+)] to synthesize sn-glycerol 3-phosphate. Second, the mitochondrial outer membrane enzyme glycerol-3-phosphate acyltransferase esterifies an acyl-group to the sn-1 position of sn-glycerol 3-phosphate to form 1-acyl-sn-glycerol 3-phosphate (lysophosphatidic acid or LPA). Third, the enzyme 1-acyl-sn-glycerol-3-phosphate acyltransferase converts LPA into phosphatidic acid (PA or 1,2-diacyl-sn-glycerol 3-phosphate) by esterifying an acyl-group to the sn-2 position of the glycerol backbone. PA is then transferred to the inner mitochondrial membrane to continue cardiolipin synthesis. Fourth, magnesium-dependent phosphatidate cytidylyltransferase catalyzes the conversion of PA into CDP-diacylglycerol. Fifth, CDP-diacylglycerol--glycerol-3-phosphate 3-phosphatidyltransferase synthesizes phosphatidylglycerophosphate (PGP). Sixth, phosphatidylglycerophosphatase and protein-tyrosine phosphatase dephosphorylates PGP to form phosphatidylglycerol (PG). Last, cardiolipin synthase catalyzes the synthesis of cardiolipin by transferring a phosphatidyl group from a second CDP-diacylglycerol to PG. It requires a divalent metal cation cofactor.

Reactions among these elements:
1. Dihydroxyacetone phosphate + NADH => Glycerol 3-phosphate + NAD; catalysed by Glycerol-3-phosphate dehydrogenase [NAD(+)], cytoplasmic (GPD1)
2. Isododecanoyl-CoA + Glycerol 3-phosphate => Coenzyme A + LysoPA(i-12:0/0:0); catalysed by Glycerol-3-phosphate acyltransferase (GPAM)
3. LysoPA(i-12:0/0:0) + Anteisotridecanoyl-CoA => PA(i-12:0/a-13:0) + Coenzyme A; catalysed by 1-Acyl-sn-glycerol-3-phosphate acyltransferase epsilon (AGPAT5)
4. Cytidine triphosphate + PA(i-12:0/a-13:0) => Pyrophosphate + CDP-DG(i-12:0/a-13:0); catalysed by Phosphatidate cytidylyltransferase 2 (CDS2)
5. CDP-DG(i-12:0/a-13:0) + Glycerol 3-phosphate => PGP(i-12:0/a-13:0) + Cytidine monophosphate; catalysed by CDP-diacylglycerol--glycerol-3-phosphate 3-phosphatidyltransferase, mitochondrial (PGS1)

Proteins:
Glycerol-3-phosphate dehydrogenase [NAD(+)], cytoplasmic (GPD1, P21695); 1-Acyl-sn-glycerol-3-phosphate acyltransferase epsilon (AGPAT5, Q9NUQ2); Phosphatidate cytidylyltransferase 2 (CDS2, O95674); CDP-diacylglycerol--glycerol-3-phosphate 3-phosphatidyltransferase, mitochondrial (PGS1, Q32NB8); Phosphatidylglycerophosphatase and protein-tyrosine phosphatase 1 (PTPMT1, Q8WUK0); Cardiolipin synthase (CRLS1, Q9UJA2); Glycerol-3-phosphate acyltransferase

Genes in the diagram:
GPAM

Metabolites:
Anteisotridecanoyl-CoA; CDP-DG(18:2(9Z,11Z)/a-17:0); CDP-DG(i-12:0/a-13:0); Coenzyme A; Cytidine monophosphate; Cytidine triphosphate; Dihydroxyacetone phosphate; Glycerol 3-phosphate; Hydrogen Ion; Isododecanoyl-CoA; LysoPA(i-12:0/0:0); NAD; NADH; PA(i-12:0/a-13:0); PG(16:0/16:0); PGP(i-12:0/a-13:0); Phosphate; Pyrophosphate; Water

References:
PMID 16678169, PMID 21173190, PMID 22409430, PMID 16460752, PMID 24549054, PMID 7772607, PMID 14702039, PMID 17974005